palmitate biosynthesis I (type I fatty acid synthase) in Nostoc punctiforme
Subsystem of Nostoc-punctiforme (paromita98/RECONSTRUCTION-OF-GENOME-SCALE-METABOLIC-MODEL), a genome-scale metabolic model of Nostoc punctiforme. It holds 40 reactions and 36 genes.

reaction | equation | compartment | EC | gene rule | PMID
rxn05322_c0: Butyryl-[acyl-carrier protein]:malonyl-CoA C-acyltransferase(decarboxylating, oxoacyl- and enoyl-reducing) | H+ + NADH + But-2-enoyl-[acyl-carrier protein] → NAD + Butyryl-ACP | cytosol | 2.3.1.86 | NC_010628_1_2510879_2509419 or NC_010628_1_6814523_6813759 or NC_010628_1_7824676_7826193 | -
rxn05346_c0: butyryl-[acyl-carrier protein]:malonyl-[acyl-carrier-protein] C-acyltransferase (decarboxylating) | H+ + Butyryl-ACP + Malonyl-acyl-carrierprotein- → CO2 + 3-Oxohexanoyl-[acp] + ACP | cytosol | 2.3.1.179, 2.3.1.41 | NC_010628_1_144426_145388 or NC_010628_1_2510879_2509419 or NC_010628_1_2513882_2512920 or NC_010628_1_2515293_2514070 or NC_010628_1_4586763_4587887 or NC_010628_1_5668070_5666844 or NC_010628_1_7824676_7826193 | -
rxn05337_c0: (3R)-3-Hydroxyhexanoyl-[acyl-carrier-protein]:NADP+ oxidoreductase | NADP + D-3-Hydroxyhexanoyl-[acp] ⇌ H+ + NADPH + 3-Oxohexanoyl-[acp] | cytosol | 2.3.1.86 | NC_010628_1_2510879_2509419 or NC_010628_1_2895651_2896391 or NC_010628_1_7824676_7826193 | -
rxn05349_c0: acetyl-CoA:[acyl-carrier-protein] S-acetyltransferase | Acetyl-CoA + ACP ⇌ CoA + Acetyl-ACP | cytosol | 2.3.1.38 | (NC_010628_1_2670535_2680242 or NC_010628_1_2684421_2692475 or NC_010628_1_2695865_2702521 or NC_010628_1_3055807_3062274 or NC_010628_1_3065843_3071737 or NC_010628_1_3749783_3740289 or NC_010628_1_3771742_3764021 or NC_010630_1_92374_82067) and (NC_010628_1_2677048_2680290 or NC_010628_1_2692560_2695775 or NC_010628_1_3062393_3065542 or NC_010628_1_3073684_3077160 or NC_010628_1_3726155_3722604 or NC_010628_1_3730754_3727617 or NC_010628_1_3735494_3732186 or NC_010628_1_3754639_3751499 or NC_010628_1_3759244_3756092 or NC_010628_1_3763861_3760703 or NC_010628_1_4289195_4286022 or NC_010628_1_4297584_4294441 or NC_010628_1_4307002_4303919 or NC_010628_1_4325503_4322318 or NC_010628_1_8154799_8151215 or NC_010628_1_8158212_8155105) | -
rxn05347_c0: Acyl-[acyl-carrier-protein]:malonyl-[acyl-carrier-protein] C-acyltransferase (decarboxylating) | H+ + Malonyl-acyl-carrierprotein- + Acetyl-ACP → CO2 + Acetoacetyl-ACP + ACP | cytosol | 2.3.1.179, 2.3.1.41 | NC_010628_1_144426_145388 or NC_010628_1_2510879_2509419 or NC_010628_1_2513882_2512920 or NC_010628_1_2515293_2514070 or NC_010628_1_4586763_4587887 or NC_010628_1_5668070_5666844 or NC_010628_1_7824676_7826193 | -
rxn05339_c0: (3R)-3-Hydroxybutanoyl-[acyl-carrier protein]:NADP+ oxidoreductase | NADP + (R)-3-Hydroxybutanoyl-[acyl-carrier protein] ⇌ H+ + NADPH + Acetoacetyl-ACP | cytosol | 2.3.1.86 | NC_010628_1_2510879_2509419 or NC_010628_1_2895651_2896391 or NC_010628_1_7824676_7826193 | -
rxn05465_c0: Malonyl-CoA:[acyl-carrier-protein] S-malonyltransferase | Malonyl-CoA + ACP → CoA + Malonyl-acyl-carrierprotein- | cytosol | 2.3.1.86 | NC_010628_1_2510879_2509419 or NC_010628_1_7824676_7826193 | -
rxn05343_c0: Octanoyl-[acyl-carrier protein]:malonyl-[acyl-carrier-protein] C-acyltransferase (decarboxylating) | H+ + Octanoyl-ACP + Malonyl-acyl-carrierprotein- → CO2 + 3-oxodecanoyl-acp + ACP | cytosol | 2.3.1.179, 2.3.1.41 | NC_010628_1_144426_145388 or NC_010628_1_2510879_2509419 or NC_010628_1_2513882_2512920 or NC_010628_1_2515293_2514070 or NC_010628_1_4586763_4587887 or NC_010628_1_5668070_5666844 or NC_010628_1_7824676_7826193 | -
rxn05338_c0: (3R)-3-Hydroxydecanoyl-[acyl-carrier-protein]:NADP+ oxidoreductase | H+ + NADPH + 3-oxodecanoyl-acp → NADP + (R)-3-Hydroxydecanoyl-[acyl-carrier protein] | cytosol | 2.3.1.86 | NC_010628_1_2510879_2509419 or NC_010628_1_2895651_2896391 or NC_010628_1_7824676_7826193 | -
rxn05333_c0: (3R)-3-Hydroxybutanoyl-[acyl-carrier-protein] hydro-lyase | (R)-3-Hydroxydecanoyl-[acyl-carrier protein] ⇌ H2O + (2E)-Decenoyl-[acp] | cytosol | 2.3.1.86 | NC_010628_1_2510879_2509419 or NC_010628_1_7824676_7826193 | -
rxn05327_c0: Decanoyl-[acyl-carrier protein]:malonyl-CoA C-acyltransferase(decarboxylating, oxoacyl- and enoyl-reducing) | H+ + NADH + (2E)-Decenoyl-[acp] → NAD + Decanoyl-ACP | cytosol | 2.3.1.86 | NC_010628_1_2510879_2509419 or NC_010628_1_6814523_6813759 or NC_010628_1_7824676_7826193 | -
rxn05348_c0: Decanoyl-[acyl-carrier protein]:malonyl-[acyl-carrier-protein] C-acyltransferase (decarboxylating) | H+ + Decanoyl-ACP + Malonyl-acyl-carrierprotein- → CO2 + 3-oxododecanoyl-acp + ACP | cytosol | 2.3.1.179, 2.3.1.41 | NC_010628_1_144426_145388 or NC_010628_1_2510879_2509419 or NC_010628_1_2513882_2512920 or NC_010628_1_2515293_2514070 or NC_010628_1_4586763_4587887 or NC_010628_1_5668070_5666844 or NC_010628_1_7824676_7826193 | -
rxn05340_c0: (3R)-3-Hydroxydodecanoyl-[acyl-carrier-protein]:NADP+ oxidoreductase | NADP + D-3-Hydroxydodecanoyl-[acp] ⇌ H+ + NADPH + 3-oxododecanoyl-acp | cytosol | 2.3.1.86 | NC_010628_1_2510879_2509419 or NC_010628_1_2895651_2896391 or NC_010628_1_7824676_7826193 | -
rxn08433_c0: fatty-acyl-ACP hydrolase | H2O + Decanoyl-ACP → H+ + ACP + Decanoate | cytosol | 3.1.2.14 | - | -
rxn05356_c0: Decanoyl-[acyl-carrier protein]:malonyl-CoA C-acyltransferase(decarboxylating, oxoacyl- and enoyl-reducing and thioester-hydrolysing) | H+ + NADPH + (2E)-Decenoyl-[acp] → NADP + Decanoyl-ACP | cytosol | 2.3.1.86, 2.3.1.85 | NC_010628_1_2510879_2509419 or NC_010628_1_6814532_6813771 or NC_010628_1_7824676_7826193 | -
rxn05344_c0: Tetradecanoyl-[acyl-carrier protein]:malonyl-[acyl-carrier-protein] C-acyltransferase (decarboxylating) | H+ + Myristoyl-ACP + Malonyl-acyl-carrierprotein- → CO2 + 3-oxohexadecanoyl-acp + ACP | cytosol | 2.3.1.179, 2.3.1.41 | NC_010628_1_144426_145388 or NC_010628_1_2510879_2509419 or NC_010628_1_2513882_2512920 or NC_010628_1_2515293_2514070 or NC_010628_1_4586763_4587887 or NC_010628_1_5668070_5666844 or NC_010628_1_7824676_7826193 | -
rxn05336_c0: (3R)-3-Hydroxypalmitoyl-[acyl-carrier-protein]:NADP+ oxidoreductase | NADP + R-3-hydroxypalmitoyl-acyl-carrierprotein- ⇌ H+ + NADPH + 3-oxohexadecanoyl-acp | cytosol | 2.3.1.86 | NC_010628_1_2510879_2509419 or NC_010628_1_2895651_2896391 or NC_010628_1_7824676_7826193 | -
rxn05345_c0: dodecanoyl-[acyl-carrier-protein]:malonyl-[acyl-carrier-protein] C-acyltransferase (decarboxylating) | H+ + Dodecanoyl-ACP + Malonyl-acyl-carrierprotein- → CO2 + 3-oxotetradecanoyl-acp + ACP | cytosol | 2.3.1.179, 2.3.1.41 | NC_010628_1_144426_145388 or NC_010628_1_2510879_2509419 or NC_010628_1_2513882_2512920 or NC_010628_1_2515293_2514070 or NC_010628_1_4586763_4587887 or NC_010628_1_5668070_5666844 or NC_010628_1_7824676_7826193 | -
rxn05342_c0: (3R)-3-Hydroxytetradecanoyl-[acyl-carrier-protein]:NADP+ oxidoreductase | NADP + HMA ⇌ H+ + NADPH + 3-oxotetradecanoyl-acp | cytosol | 2.3.1.86 | NC_010628_1_2510879_2509419 or NC_010628_1_2895651_2896391 or NC_010628_1_7824676_7826193 | -
rxn05350_c0: hexanoyl-[acyl-carrier protein]:malonyl-[acyl-carrier-protein] C-acyltransferase (decarboxylating) | H+ + Hexanoyl-ACP + Malonyl-acyl-carrierprotein- → CO2 + 3-oxooctanoyl-acp + ACP | cytosol | 2.3.1.179, 2.3.1.41 | NC_010628_1_144426_145388 or NC_010628_1_2510879_2509419 or NC_010628_1_2513882_2512920 or NC_010628_1_2515293_2514070 or NC_010628_1_4586763_4587887 or NC_010628_1_5668070_5666844 or NC_010628_1_7824676_7826193 | -
rxn05341_c0: (3R)-3-Hydroxyoctanoyl-[acyl-carrier-protein]:NADP+ oxidoreductase | NADP + (R)-3-Hydroxyoctanoyl-[acyl-carrier protein] ⇌ H+ + NADPH + 3-oxooctanoyl-acp | cytosol | 2.3.1.86 | NC_010628_1_2510879_2509419 or NC_010628_1_2895651_2896391 or NC_010628_1_7824676_7826193 | -
rxn05324_c0: Dodecanoyl-[acyl-carrier protein]:malonyl-CoA C-acyltransferase(decarboxylating, oxoacyl- and enoyl-reducing) | H+ + NADH + (2E)-Dodecenoyl-[acp] → NAD + Dodecanoyl-ACP | cytosol | 2.3.1.86 | NC_010628_1_2510879_2509419 or NC_010628_1_6814523_6813759 or NC_010628_1_7824676_7826193 | -
rxn06556_c0: Dodecanoyl-[acyl-carrier-protein] hydrolase | H2O + Dodecanoyl-ACP → H+ + ACP + ddca | cytosol | 3.1.2.21 | NC_010628_1_1769438_1766838 or NC_010628_1_612403_610106 | -
rxn05330_c0: (3R)-3-Hydroxybutanoyl-[acyl-carrier-protein] hydro-lyase | D-3-Hydroxyhexanoyl-[acp] ⇌ H2O + (2E)-Hexenoyl-[acp] | cytosol | 2.3.1.86 | NC_010628_1_2510879_2509419 or NC_010628_1_7824676_7826193 | -
rxn05326_c0: Hexanoyl-[acyl-carrier protein]:malonyl-CoA C-acyltransferase(decarboxylating, oxoacyl- and enoyl-reducing) | H+ + NADH + (2E)-Hexenoyl-[acp] → NAD + Hexanoyl-ACP | cytosol | 2.3.1.86 | NC_010628_1_2510879_2509419 or NC_010628_1_6814523_6813759 or NC_010628_1_7824676_7826193 | -
rxn05357_c0: Hexanoyl-[acyl-carrier protein]:oxoacyl- and enoyl-reducing and thioester-hydrolysing) | H+ + NADPH + (2E)-Hexenoyl-[acp] → NADP + Hexanoyl-ACP | cytosol | 2.3.1.86, 2.3.1.85 | NC_010628_1_2510879_2509419 or NC_010628_1_6814532_6813771 or NC_010628_1_7824676_7826193 | -
rxn05332_c0: (3R)-3-Hydroxypalmitoyl-[acyl-carrier-protein] hydro-lyase | R-3-hydroxypalmitoyl-acyl-carrierprotein- ⇌ H2O + (2E)-Hexadecenoyl-[acp] | cytosol | 2.3.1.86 | NC_010628_1_2510879_2509419 or NC_010628_1_7824676_7826193 | -
rxn05328_c0: Hexadecanoyl-[acyl-carrier protein]:malonyl-CoA C-acyltransferase(decarboxylating, oxoacyl- and enoyl-reducing) | H+ + NADH + (2E)-Hexadecenoyl-[acp] → NAD + hexadecanoyl-acp | cytosol | 2.3.1.86 | NC_010628_1_2510879_2509419 or NC_010628_1_6814523_6813759 or NC_010628_1_7824676_7826193 | -
rxn05354_c0: Hexadecanoyl-[acyl-carrier protein:malonyl-CoA C-acyltransferase(decarboxylating, oxoacyl- and enoyl-reducing and thioester-hydrolysing) | H+ + NADPH + (2E)-Hexadecenoyl-[acp] → NADP + hexadecanoyl-acp | cytosol | 2.3.1.86, 2.3.1.85 | NC_010628_1_2510879_2509419 or NC_010628_1_6814532_6813771 or NC_010628_1_7824676_7826193 | -
rxn05334_c0: (3R)-3-Hydroxybutanoyl-[acyl-carrier-protein] hydro-lyase | (R)-3-Hydroxyoctanoyl-[acyl-carrier protein] → H2O + (2E)-Octenoyl-[acp] | cytosol | 2.3.1.86 | NC_010628_1_2510879_2509419 or NC_010628_1_7824676_7826193 | -
rxn05325_c0: Octanoyl-[acyl-carrier protein]:malonyl-CoA C-acyltransferase(decarboxylating, oxoacyl- and enoyl-reducing) | H+ + NADH + (2E)-Octenoyl-[acp] → NAD + Octanoyl-ACP | cytosol | 2.3.1.86 | NC_010628_1_2510879_2509419 or NC_010628_1_6814523_6813759 or NC_010628_1_7824676_7826193 | -
rxn08438_c0: fatty-acyl-ACP hydrolase | H2O + Octanoyl-ACP → H+ + ACP + octanoate | cytosol | 3.1.2.14 | - | -
rxn05352_c0: Octanoyl-[acyl-carrier protein]:malonyl-CoA C-acyltransferase(decarboxylating, oxoacyl- and enoyl-reducing and thioester-hydrolysing) | H+ + NADPH + (2E)-Octenoyl-[acp] → NADP + Octanoyl-ACP | cytosol | 2.3.1.86, 2.3.1.85 | NC_010628_1_2510879_2509419 or NC_010628_1_6814532_6813771 or NC_010628_1_7824676_7826193 | -
rxn05335_c0: (3R)-3-Hydroxypalmitoyl-[acyl-carrier-protein] hydro-lyase | HMA ⇌ H2O + (2E)-Tetradecenoyl-[acp] | cytosol | 2.3.1.86 | NC_010628_1_2510879_2509419 or NC_010628_1_7824676_7826193 | -
rxn05323_c0: Tetradecanoyl-[acyl-carrier protein]:malonyl-CoA C-acyltransferase(decarboxylating, oxoacyl- and enoyl-reducing) | H+ + NADH + (2E)-Tetradecenoyl-[acp] → NAD + Myristoyl-ACP | cytosol | 2.3.1.86 | NC_010628_1_2510879_2509419 or NC_010628_1_6814523_6813759 or NC_010628_1_7824676_7826193 | -
rxn08434_c0: fatty-acyl-ACP hydrolase | H2O + Myristoyl-ACP → H+ + ACP + Myristic acid | cytosol | 3.1.2.14 | - | -
rxn05351_c0: Tetradecanoyl-[acyl-carrier protein]:malonyl-CoA C-acyltransferase(decarboxylating, oxoacyl- and enoyl-reducing and thioester-hydrolysing) | H+ + NADPH + (2E)-Tetradecenoyl-[acp] → NADP + Myristoyl-ACP | cytosol | 2.3.1.86, 2.3.1.85 | NC_010628_1_2510879_2509419 or NC_010628_1_6814532_6813771 or NC_010628_1_7824676_7826193 | -
rxn05355_c0: Dodecanoyl-[acyl-carrier protein]: malonyl-CoA C-acyltransferase(decarboxylating, oxoacyl- and enoyl-reducing and thioester-hydrolysing) | H+ + NADPH + (2E)-Dodecenoyl-[acp] → NADP + Dodecanoyl-ACP | cytosol | 2.3.1.86, 2.3.1.85 | NC_010628_1_2510879_2509419 or NC_010628_1_6814532_6813771 or NC_010628_1_7824676_7826193 | -
rxn09456_c0: fatty-acyl-ACP hydrolase | H2O + Octadecanoyl-ACP → H+ + ACP + ocdca | cytosol | 3.1.2.14 | - | -
rxn34724_c0: RXN-9548 | H2O + Stearoyl-[acyl-carrier protein] → H+ + ACP + ocdca | cytosol | 3.1.2.14 | - | -

Genes: NC_010628_1_2510879_2509419, NC_010628_1_6814523_6813759, NC_010628_1_7824676_7826193, NC_010628_1_2895651_2896391, NC_010628_1_144426_145388, NC_010628_1_2513882_2512920, NC_010628_1_2515293_2514070, NC_010628_1_4586763_4587887, NC_010628_1_5668070_5666844, NC_010628_1_2670535_2680242, NC_010628_1_2684421_2692475, NC_010628_1_2695865_2702521, NC_010628_1_3055807_3062274, NC_010628_1_3065843_3071737, NC_010628_1_3749783_3740289, NC_010628_1_3771742_3764021, NC_010630_1_92374_82067, NC_010628_1_2677048_2680290, NC_010628_1_2692560_2695775, NC_010628_1_3062393_3065542, NC_010628_1_3073684_3077160, NC_010628_1_3726155_3722604, NC_010628_1_3730754_3727617, NC_010628_1_3735494_3732186, NC_010628_1_3754639_3751499, NC_010628_1_3759244_3756092, NC_010628_1_3763861_3760703, NC_010628_1_4289195_4286022, NC_010628_1_4297584_4294441, NC_010628_1_4307002_4303919, NC_010628_1_4325503_4322318, NC_010628_1_8154799_8151215, NC_010628_1_8158212_8155105, NC_010628_1_6814532_6813771, NC_010628_1_1769438_1766838, NC_010628_1_612403_610106